One subsystem of Model Exported from COBRA Toolbox (hongzhonglu/yeast_GEM_multi_omics_analysis), a genome-scale metabolic model of Saccharomyces cerevisiae S288C: 46 reactions and 18 genes.

1. reduced glutathione via ABC system
   ATP + glutathione + H2O → ADP + glutathione + H+ + phosphate  (cytoplasm)
   Genes: YCF1 [YDR135C]

2. glutathione transport
   glutathione (s_0750) ⇌ glutathione (s_0753)  (cytoplasm)
   Genes: YCF1 [YDR135C] or BPT1 [YLL015W]

3. glycogen vacuolar 'transport' via autophagy
   glycogen (s_0773) → glycogen (s_0774)  (cytoplasm)

4. L-aspartate transport
   H+ (s_0802) + L-aspartate (s_0977) → H+ (s_0794) + L-aspartate (s_0973)  (cytoplasm)
   Genes: AVT6 [YER119C]

5. L-glutamate transport
   H+ (s_0802) + L-glutamate (s_0996) → H+ (s_0794) + L-glutamate (s_0991)  (cytoplasm)
   Genes: AVT6 [YER119C]

6. spermine transport
   H+ (s_0802) + spermine (s_1442) ⇌ H+ (s_0794) + spermine (s_1444)  (cytoplasm)
   Genes: TPO2 [YGR138C] or TPO1 [YLL028W] or TPO4 [YOR273C] or TPO3 [YPR156C]

7. H+ diffusion
   H+ (s_0794) ⇌ H+ (s_0802)  (cytoplasm)

8. phosphate transport
   phosphate (s_1322) ⇌ phosphate (s_1329)  (cytoplasm)
   Genes: PHO91 [YNR013C]

9. trehalose vacuolar transport
   trehalose (s_1520) ⇌ trehalose (s_1522)  (cytoplasm)

10. water diffusion
   H2O (s_0803) ⇌ H2O (s_0810)  (cytoplasm)

11. Vacuolar cation-chloride cotransporter 1 (Vacuolar homolog of CCC family protein 1)
   sodium (s_3775) + potassium (s_3776) + chloride (s_3777) ⇌ potassium (s_1373) + sodium (s_1437) + chloride (s_3778)  (cytoplasm)
   Genes: VHC1 [YBR235W]
   Note: added after new annotation (PR #142)

12. L-alanyl-L-glutamate transport in via proton symport
   H+ (s_0794) + Ala-Glu (s_4038) ⇌ H+ (s_0802) + Ala-Glu (s_4039)  (cytoplasm)

13. Ala-Thr transport via proton symport
   H+ (s_0794) + Ala-Thr (s_4041) ⇌ H+ (s_0802) + Ala-Thr (s_4042)  (cytoplasm)
   Note: added after the Biolog update (PR #149); Ala-Thr_N Source

14. Gly-Met transport via proton symport
   H+ (s_0794) + Gly-Met (s_4086) ⇌ H+ (s_0802) + Gly-Met (s_4087)  (cytoplasm)

15. Gly-Gln transport via proton symport
   H+ (s_0794) + Gly-Gln (s_4057) ⇌ H+ (s_0802) + Gly-Gln (s_4058)  (cytoplasm)

16. Ala-Gln transport via proton symport
   H+ (s_0794) + Ala-Gln (s_4035) ⇌ H+ (s_0802) + Ala-Gln (s_4036)  (cytoplasm)

17. Ala-His transport via proton symport
   H+ (s_0794) + Ala-His (s_4051) ⇌ H+ (s_0802) + Ala-His (s_4052)  (cytoplasm)

18. ala-L-asp-L transport via proton symport
   H+ (s_0794) + Ala-Asp (s_4120) ⇌ H+ (s_0802) + Ala-Asp (s_4121)  (cytoplasm)

19. Gly-Glu transport via proton symport (cytosol to vacuole)
   H+ (s_0794) + Gly-Glu (s_4060) ⇌ H+ (s_0802) + Gly-Glu (s_4061)  (cytoplasm)
   Note: added after the Biolog update (PR #149); Gly-Glu_N Source

20. L-methionine transport, vacuoluar
   L-methionine (s_1029) ⇌ L-methionine (s_3758)  (cytoplasm)
   Note: added after the Biolog update (PR #149); L-methionine_N Source

21. L-threonine transport, vacuoluar
   L-threonine (s_1045) ⇌ L-threonine (s_4043)  (cytoplasm)
   Note: added after the Biolog update (PR #149); L-threonine_N Source

22. Met-Ala transport via proton symport (cytosol to vacuole)
   H+ (s_0794) + Met-Ala (s_4144) ⇌ H+ (s_0802) + Met-Ala (s_3757)  (cytoplasm)
   Note: added after the Biolog update (PR #149); Met-Ala_N Source

23. Ala-Leu transport via proton symport (cytosol to vacuole)
   H+ (s_0794) + Ala-Leu (s_4169) ⇌ H+ (s_0802) + Ala-Leu (s_3840)  (cytoplasm)
   Note: added after the Biolog update (PR #149); Ala-Leu_N Source

24. L-alanylglycine transport via proton antiport
   H+ (s_0794) + Ala-Gly (s_4171) ⇌ H+ (s_0802) + Ala-Gly (s_3838)  (cytoplasm)

25. Gly-Asn transport via proton symport
   H+ (s_0794) + Gly-Asn (s_4054) ⇌ H+ (s_0802) + Gly-Asn (s_4055)  (cytoplasm)
   Note: added after the Biolog update (PR #149); Gly-Asn_N Source

26. L-alanine transport in via proton symport
   H+ (s_0794) + L-alanine (s_0955) ⇌ H+ (s_0802) + L-alanine (s_3759)  (cytoplasm)

27. Glycine transport (vacuole)
   H+ (s_0794) + L-glycine (s_1003) ⇌ H+ (s_0802) + L-glycine (s_3839)  (cytoplasm)

28. ATP transport
   ATP (s_0434) + ADP (s_3883) ⇌ ADP (s_0394) + ATP (s_3881)  (cytoplasm)

29. D-mannose 6-phosphate transport
   D-mannose 6-phosphate (s_0574) ⇌ D-mannose 6-phosphate (s_3898)  (cytoplasm)

30. polyphosphate transport, v-c
   H+ (s_0802) + polyphosphate (s_4290) ⇌ H+ (s_0794) + polyphosphate (s_4018)  (cytoplasm)
   Note: Volatile esters and polyphosphate curation (PR #337)

31. L-arganine transport
   H+ (s_0802) + L-arginine (s_0965) → H+ (s_0794) + L-arginine (s_0968)  (cytoplasm)
   Genes: YPQ1 [YOL092W] or VBA2 [YBR293W]

32. Probable vacuolar amino acid transporter YPQ3 (PQ-loop repeat-containing protein 3) (Protein RTC2) (Restriction of telomere capping protein 2)
   L-arginine (s_0968) ⇌ L-arginine (s_0965)  (cytoplasm)
   Genes: RTC2 [YBR147W] or YPQ2 [YDR352W]
   Note: added after new annotation (PR #142)

33. L-asparagine transport
   H+ (s_0802) + L-asparagine (s_0969) → H+ (s_0794) + L-asparagine (s_0972)  (cytoplasm)
   Genes: AVT1 [YJR001W]

34. L-aspartate transport
   H+ (s_0802) + L-asparagine (s_0972) → H+ (s_0794) + L-asparagine (s_0969)  (cytoplasm)
   Genes: AVT3 [YKL146W] or AVT4 [YNL101W]

35. L-glutamine transport
   H+ (s_0802) + L-glutamine (s_0999) → H+ (s_0794) + L-glutamine (s_1002)  (cytoplasm)
   Genes: AVT1 [YJR001W]

36. L-glutamine transport
   H+ (s_0802) + L-glutamine (s_1002) → H+ (s_0794) + L-glutamine (s_0999)  (cytoplasm)
   Genes: AVT3 [YKL146W] or AVT4 [YNL101W]

37. L-histidine transport, vacuolar
   H+ (s_0802) + L-histidine (s_1006) → H+ (s_0794) + L-histidine (s_1009)  (cytoplasm)
   Genes: YPQ1 [YOL092W] or VBA2 [YBR293W] or VBA3 [YCL069W] or VBA1 [YMR088C]

38. Probable vacuolar amino acid transporter YPQ3 (PQ-loop repeat-containing protein 3) (Protein RTC2) (Restriction of telomere capping protein 2)
   L-histidine (s_1009) ⇌ L-histidine (s_1006)  (cytoplasm)
   Genes: RTC2 [YBR147W] or YPQ2 [YDR352W]
   Note: added after new annotation (PR #142)

39. L-isoleucine transport
   H+ (s_0802) + L-isoleucine (s_1016) → H+ (s_0794) + L-isoleucine (s_1019)  (cytoplasm)
   Genes: AVT1 [YJR001W]

40. L-isoleucine transport
   H+ (s_0802) + L-isoleucine (s_1019) → H+ (s_0794) + L-isoleucine (s_1016)  (cytoplasm)
   Genes: AVT3 [YKL146W] or AVT4 [YNL101W]

41. L-leucine transport, vacuoluar
   H+ (s_0802) + L-leucine (s_1021) → H+ (s_0794) + L-leucine (s_1024)  (cytoplasm)
   Genes: AVT1 [YJR001W]

42. L-leucine transport, vacuoluar
   H+ (s_0802) + L-leucine (s_1024) → H+ (s_0794) + L-leucine (s_1021)  (cytoplasm)
   Genes: AVT3 [YKL146W] or AVT4 [YNL101W]

43. L-lysine transport
   H+ (s_0802) + L-lysine (s_1025) → H+ (s_0794) + L-lysine (s_1028)  (cytoplasm)
   Genes: YPQ1 [YOL092W] or VBA2 [YBR293W] or VBA3 [YCL069W] or VBA1 [YMR088C]

44. Probable vacuolar amino acid transporter YPQ3 (PQ-loop repeat-containing protein 3) (Protein RTC2) (Restriction of telomere capping protein 2)
   L-lysine (s_1028) ⇌ L-lysine (s_1025)  (cytoplasm)
   Genes: RTC2 [YBR147W] or YPQ2 [YDR352W]
   Note: added after new annotation (PR #142)

45. L-tyrosine transport
   H+ (s_0802) + L-tyrosine (s_1051) → H+ (s_0794) + L-tyrosine (s_1055)  (cytoplasm)
   Genes: VBA2 [YBR293W] or AVT1 [YJR001W]

46. L-tyrosine transport
   H+ (s_0802) + L-tyrosine (s_1055) → H+ (s_0794) + L-tyrosine (s_1051)  (cytoplasm)
   Genes: AVT3 [YKL146W] or AVT4 [YNL101W]

Genes: YCF1, BPT1, YPQ1, VBA2, AVT1, AVT3, AVT4, AVT6, VBA3, VBA1, TPO2, TPO1, TPO4, TPO3, PHO91, RTC2, YPQ2, VHC1

Subsystem: Transport [c, v]